Pathway: Carbapenem biosynthesis - Thauera humireducens SgZ-1
KEGG pathway thu00332
Organism: Thauera humireducens SgZ-1 (Prokaryotes > Bacteria > Betaproteobacteria > Thauera)
Derived from the reference map by orthology, which does not show that the pathway is active here.
Class: Metabolism > Biosynthesis of other secondary metabolites

Reactions:
L-Glutamate => L-Glutamyl 5-phosphate. ATP + L-Glutamate <=> ADP + L-Glutamyl 5-phosphate (R00239, EC 2.7.2.11). Catalysed by glutamate 5-kinase: AC731_019090.
L-Glutamyl 5-phosphate => L-Glutamate 5-semialdehyde. L-Glutamate 5-semialdehyde + Orthophosphate + NADP+ <=> L-Glutamyl 5-phosphate + NADPH + H+ (R03313, EC 1.2.1.41). Catalysed by glutamate-5-semialdehyde dehydrogenase: AC731_010630.
